Cysteine Metabolism in Saccharomyces cerevisiae S288C
Subsystem of 160422_test (tlawrence3/Tasmanian-Devil), a genome-scale metabolic model of Saccharomyces cerevisiae S288C. It holds 6 reactions and 9 genes.
The model file names no subsystems; reactions are grouped by the subsystem or pathway that their identifiers have in BiGG, VMH, KEGG or MetaCyc, so a group may be only a fragment of its pathway.

1. Cysteine synthase (R_CYSS), EC 2.5.1.47, 2.5.1.65
   O Acetyl L serine + Hydrogen_sulfide → Acetate + L_Cysteine + H  (cytosol)
   Genes: MCY1

2. Sulfate adenylyltransferase  ADP (R_SLFAT), EC 2.7.7.5
   ADP + H + Sulfate ⇌ Adenosine 5 phosphosulfate + Phosphate  (cytosol)
   Genes: APA1

3. Adenylyl-sulfate kinase (R_ADSK), EC 2.7.1.25
   Adenosine 5 phosphosulfate + ATP → ADP + H + 3 Phosphoadenylyl sulfate  (cytosol)
   Genes: MET14

4. Phosphoadenylyl-sulfate reductase (thioredoxin) (R_PAPSR), EC 1.8.4.8
   3 Phosphoadenylyl sulfate + Reduced_thioredoxin → 2 H + Adenosine 3 5 bisphosphate + Sulfite + Oxidized_thioredoxin  (cytosol)
   Genes: (MET16 and TRX1) or (MET16 and TRX2)

5. 3',5'-bisphosphate nucleotidase (R_BPNT), EC 3.1.3.7, 3.1.3.97
   H2O + Adenosine 3 5 bisphosphate → AMP + Phosphate  (cytosol)
   Genes: MET22

6. Sulfite reductase (NADPH2) (R_SULR), EC 1.8.1.2
   3 H2O + Hydrogen_sulfide + 3 Nicotinamide adenine dinucleotide phosphate ⇌ 5 H + 3 Nicotinamide adenine dinucleotide phosphate reduced + Sulfite  (cytosol)
   Genes: MET10 or MET5